bin_018 (David-Lee86/min-com-choc): L-methionine degradation I (to L-homocysteine)
Organism: an organism or community that the file does not name
3 reactions and 2 genes.

reaction | equation | compartment | EC | gene rule | PMID
ATP:L-methione S-adenosyltransferase | ATP + L-methionine + H2O => S-adenosyl-L-methionine + phosphate + diphosphate | cytosol | - | bin_018_contig155_27872_29056_- | -
RXN-7605 | S-adenosyl-L-methionine + a demethylated methyl donor => S-adenosyl-L-homocysteine + a methylated methyl donor + H+ | cytosol | - | - | -
S-Adenosyl-L-homocysteine hydrolase | S-adenosyl-L-homocysteine + H2O => L-homocysteine + adenosine | cytosol | - | bin_018_contig81_3495_4418_+ | -

Genes: bin_018_contig81_3495_4418_+, bin_018_contig155_27872_29056_-